Pathway: Galactose metabolism - Vibrio parahaemolyticus O1:Kuk FDA_R31
KEGG pathway vpf00052
Organism: Vibrio parahaemolyticus O1:Kuk FDA_R31 (Prokaryotes > Bacteria > other Gammaproteobacteria > Vibrio)
Projected from a reference pathway through KEGG orthologs, so not all of it need apply to this organism.
Class: Metabolism > Carbohydrate metabolism

Galactose degradation, Leloir pathway, galactose => alpha-D-glucose-1P (module M00632, complete in this genome):
Step 1: D-Galactose <=> alpha-D-Galactose (R10619, EC 5.1.3.3). Catalysed by aldose 1-epimerase: galM (M634_14370).
Step 2: alpha-D-Galactose => alpha-D-Galactose 1-phosphate. ATP + alpha-D-Galactose <=> ADP + alpha-D-Galactose 1-phosphate (R01092, EC 2.7.1.6). Catalysed by galactokinase: M634_14375.
Step 3: alpha-D-Galactose 1-phosphate + UDP-glucose <=> UDP-alpha-D-galactose + D-Glucose 1-phosphate. UDP-glucose + alpha-D-Galactose 1-phosphate <=> D-Glucose 1-phosphate + UDP-alpha-D-galactose (R00955, EC 2.7.7.12). Catalysed by UDPglucose--hexose-1-phosphate uridylyltransferase: M634_14380.
Step 4: UDP-alpha-D-galactose <=> UDP-glucose. UDP-glucose <=> UDP-alpha-D-galactose (R00291, EC 5.1.3.2). Catalysed by UDP-glucose 4-epimerase: M634_14385, M634_22375.

Further reactions:
D-Tagatose 6-phosphate <=> D-Tagatose 1,6-bisphosphate. D-Tagatose 6-phosphate + ATP <=> D-Tagatose 1,6-bisphosphate + ADP (R03236, EC 2.7.1.11). Catalysed by 6-phosphofructokinase 1: M634_00790.
D-Tagatose 6-phosphate <=> D-Tagatose 1,6-bisphosphate. CTP + D-Tagatose 6-phosphate <=> CDP + D-Tagatose 1,6-bisphosphate (R03237, EC 2.7.1.11). Catalysed by 6-phosphofructokinase 1: M634_00790.
D-Tagatose 6-phosphate <=> D-Tagatose 1,6-bisphosphate. UTP + D-Tagatose 6-phosphate <=> UDP + D-Tagatose 1,6-bisphosphate (R03238, EC 2.7.1.11). Catalysed by 6-phosphofructokinase 1: M634_00790.
D-Tagatose 6-phosphate <=> D-Tagatose 1,6-bisphosphate. ITP + D-Tagatose 6-phosphate <=> IDP + D-Tagatose 1,6-bisphosphate (R03239, EC 2.7.1.11). Catalysed by 6-phosphofructokinase 1: M634_00790.
Lactose => alpha-D-Glucose + D-Galactose. Lactose + H2O <=> alpha-D-Glucose + D-Galactose (R01678, EC 3.2.1.23). Catalysed by evolved beta-galactosidase subunit alpha: ebgA (M634_14395); evolved beta-galactosidase subunit beta: ebgC (M634_14400).
alpha-D-Galactosyl-(1->3)-1D-myo-inositol <=> D-Galactose + myo-Inositol. alpha-D-Galactosyl-(1->3)-1D-myo-inositol + H2O <=> myo-Inositol + D-Galactose (R01194, EC 3.2.1.22). Catalysed by alpha-galactosidase: M634_07730.
Raffinose => Sucrose. Raffinose + H2O <=> D-Galactose + Sucrose (R01103, EC 3.2.1.22). Catalysed by alpha-galactosidase: M634_07730.
Sucrose => D-Glucose + D-Fructose. Sucrose + H2O <=> D-Fructose + D-Glucose (R00801, EC 3.2.1.20). Catalysed by alpha-glucosidase: M634_12585.
Melibiose => D-Galactose + D-Glucose. Melibiose + H2O <=> D-Galactose + D-Glucose (R01101, EC 3.2.1.22). Catalysed by alpha-galactosidase: M634_07730.
Stachyose => D-Galactose + Raffinose. Stachyose + H2O <=> Raffinose + D-Galactose (R03634, EC 3.2.1.22). Catalysed by alpha-galactosidase: M634_07730.
D-Gal alpha 1->6D-Gal alpha 1->6D-Glucose => Melibiose + D-Galactose. D-Gal alpha 1->6D-Gal alpha 1->6D-Glucose + H2O <=> D-Galactose + Melibiose (R05549, EC 3.2.1.22). Catalysed by alpha-galactosidase: M634_07730.
D-Glucose 1-phosphate <=> UDP-glucose. UTP + D-Glucose 1-phosphate <=> Diphosphate + UDP-glucose (R00289, EC 2.7.7.9). Catalysed by UTP--glucose-1-phosphate uridylyltransferase: M634_03185, M634_16090.
D-Glucose 1-phosphate <=> alpha-D-Glucose 6-phosphate (R00959, EC 5.4.2.2). Catalysed by phosphoglucomutase: M634_06205.
3-beta-D-Galactosyl-sn-glycerol <=> Glycerol + D-Galactose. 3-beta-D-Galactosyl-sn-glycerol + H2O <=> D-Galactose + Glycerol (R01104, EC 3.2.1.22). Catalysed by alpha-galactosidase: M634_07730.
Epimelibiose <=> D-Mannose + D-Galactose. Epimelibiose + H2O <=> D-Mannose + D-Galactose (R01329, EC 3.2.1.22). Catalysed by alpha-galactosidase: M634_07730.
Melibiitol <=> D-Sorbitol + D-Galactose. Melibiitol + H2O <=> D-Sorbitol + D-Galactose (R02926, EC 3.2.1.22). Catalysed by alpha-galactosidase: M634_07730.

Modules complete in this genome:
Galactose degradation, Leloir pathway, galactose => alpha-D-glucose-1P (M00632)
UDP-Gal biosynthesis, Gal => UDP-Gal (M00554)
